Purine and Pyrimidine Biosynthesis in Methanothrix soehngenii
Subsystem of Methanosaeta_concilii (thepanlab/ProStoichiometric), a genome-scale metabolic model of Methanothrix soehngenii. It holds 24 reactions and 25 genes.
The model file names no subsystems; reactions are grouped by the subsystem or pathway that their identifiers have in BiGG, VMH, KEGG or MetaCyc, so a group may be only a fragment of its pathway.

reaction | equation | compartment | EC | gene rule | PMID
Adenylosuccinate synthase | L-Aspartate + GTP + IMP -> N6-(1,2-Dicarboxyethyl)-AMP + GDP + 2 H+ + Phosphate | cytosol | 6.3.4.4 | CP002565_1_492 | -
Adenylsuccinate lyase | N6-(1,2-Dicarboxyethyl)-AMP <-> AMP + Fumarate | cytosol | 4.3.2.2 | CP002565_1_2301 | -
Adenylosuccinate lyase | (S)-2-[5-Amino-1-(5-phospho-D-ribosyl)imidazole-4-carboxamido]succinate <-> 5-Amino-1-(5-Phospho-D-ribosyl)imidazole-4-carboxamide + Fumarate | cytosol | 4.3.2.2 | CP002565_1_2301 | -
Phosphoribosylaminoimidazolecarboxamide formyltransferase | 10-Formyltetrahydrofolate + 5-Amino-1-(5-Phospho-D-ribosyl)imidazole-4-carboxamide <-> 5-Formamido-1-(5-phospho-D-ribosyl)imidazole-4-carboxamide + 5,6,7,8-Tetrahydrofolate | cytosol | 2.1.2.3 | CP002565_1_1189 | -
IMP cyclohydrolase | H2O + IMP <-> 5-Formamido-1-(5-phospho-D-ribosyl)imidazole-4-carboxamide | cytosol | 2.1.2.3, 3.5.4.10 | CP002565_1_1189 | -
Phosphoribosylglycinamide formyltransferase | 10-Formyltetrahydrofolate + N1-(5-Phospho-D-ribosyl)glycinamide <-> N2-Formyl-N1-(5-phospho-D-ribosyl)glycinamide + H+ + 5,6,7,8-Tetrahydrofolate | cytosol | 2.1.2.2 | CP002565_1_1759 | -
Phosphoribosylformylglycinamidine synthase | ATP + N2-Formyl-N1-(5-phospho-D-ribosyl)glycinamide + L-Glutamine + H2O -> ADP + 2-(Formamido)-N1-(5-phospho-D-ribosyl)acetamidine + L-Glutamate + 2 H+ + Phosphate | cytosol | 6.3.5.3 | CP002565_1_184 or CP002565_1_185 | -
Phosphoribosylaminoimidazole synthase | ATP + 2-(Formamido)-N1-(5-phospho-D-ribosyl)acetamidine -> ADP + 5-amino-1-(5-phospho-D-ribosyl)imidazole + H+ + Phosphate | cytosol | 6.3.3.1 | CP002565_1_1436 | -
Phosphoribosylaminoimidazole carboxylase | 5-amino-1-(5-phospho-D-ribosyl)imidazole + ATP + Bicarbonate -> 5-phosphoribosyl-5-carboxyaminoimidazole + ADP + H+ + Phosphate | cytosol | 6.3.4.18 | CP002565_1_1581 or CP002565_1_2281 | -
Phosphoribosylaminoimidazole carboxylase (mutase rxn) | 5-amino-1-(5-phospho-D-ribosyl)imidazole-4-carboxylate <-> 5-phosphoribosyl-5-carboxyaminoimidazole | cytosol | 5.4.99.18 | CP002565_1_1581 or CP002565_1_2281 | -
Aspartate carbamoyltransferase | L-Aspartate + Carbamoyl phosphate -> N-Carbamoyl-L-aspartate + H+ + Phosphate | cytosol | 2.1.3.2 | CP002565_1_2269 | -
Dihydroorotase | (S)-Dihydroorotate + H2O <-> N-Carbamoyl-L-aspartate + H+ | cytosol | 3.5.2.3 | CP002565_1_1040 | -
CTP synthase (glutamine) | ATP + L-Glutamine + H2O + UTP -> ADP + CTP + L-Glutamate + 2 H+ + Phosphate | cytosol | 6.3.4.2 | CP002565_1_1339 | -
Dihydroorotic acid (menaquinone-8) | (S)-Dihydroorotate + Menaquinone 8 -> Menaquinol 8 + Orotate | cytosol | - | CP002565_1_2011 | -
Orotate phosphoribosyltransferase | Orotidine 5'-phosphate + Diphosphate <-> Orotate + 5-Phospho-alpha-D-ribose 1-diphosphate | cytosol | 2.4.2.10 | CP002565_1_1700 or CP002565_1_1766 | -
Glutamine phosphoribosyldiphosphate amidotransferase | L-Glutamine + H2O + 5-Phospho-alpha-D-ribose 1-diphosphate -> L-Glutamate + Diphosphate + 5-Phospho-beta-D-ribosylamine | cytosol | 2.4.2.14 | CP002565_1_1052 | -
Phosphoribosylglycinamide synthase | ATP + Glycine + 5-Phospho-beta-D-ribosylamine <-> ADP + N1-(5-Phospho-D-ribosyl)glycinamide + H+ + Phosphate | cytosol | 6.3.4.13 | CP002565_1_1630 | -
IMP dehydrogenase | H2O + IMP + NAD+ -> H+ + NADH + Xanthosine 5'-phosphate | cytosol | 1.1.1.205 | CP002565_1_1754 | -
GMP synthase | ATP + Ammonium + Xanthosine 5'-phosphate -> AMP + GMP + 2 H+ + Diphosphate | cytosol | 6.3.5.2 | CP002565_1_1074 or CP002565_1_404 or CP002565_1_908 | -
Guanylate kinase  GMPdATP | DATP + GMP <-> DADP + GDP | cytosol | 2.7.4.8 | - | -
GMP synthase | ATP + L-Glutamine + H2O + Xanthosine 5'-phosphate -> AMP + L-Glutamate + GMP + 2 H+ + Diphosphate | cytosol | 6.3.5.2 | CP002565_1_1074 or CP002565_1_404 or CP002565_1_908 | -
Orotidine-5'-phosphate decarboxylase | H+ + Orotidine 5'-phosphate -> CO2 + UMP | cytosol | 4.1.1.23 | CP002565_1_2121 | -
Phosphoribosylaminoimidazolesuccinocarboxamide synthase | 5-amino-1-(5-phospho-D-ribosyl)imidazole-4-carboxylate + L-Aspartate + ATP -> (S)-2-[5-Amino-1-(5-phospho-D-ribosyl)imidazole-4-carboxamido]succinate + ADP + H+ + Phosphate | cytosol | 6.3.2.6 | CP002565_1_1249 | -
YUMP synthetase | Alpha-D-Ribose 5-phosphate + Uracil <-> H2O + Pseudouridine 5 phosphate | cytosol | - | CP002565_1_1146 or CP002565_1_2306 | -